Pathway: Carbon metabolism - Labeo rohita (rohu)
KEGG pathway lroh01200
Organism: Labeo rohita (rohu) (Eukaryotes > Animals > Fishes > Cypriniformes)
The steps and any description are KEGG's general ones. This genome's genes are matched to them by orthology.
Class: Pathway map

Carbon metabolism is the most basic aspect of life. This map presents an overall view of central carbon metabolism, where the number of carbons is shown for each compound denoted by a circle, excluding a cofactor (CoA, CoM, THF, or THMPT) that is replaced by an asterisk. The map contains carbon utilization pathways of glycolysis (map00010), pentose phosphate pathway (map00030), and citrate cycle (map00020), and six known carbon fixation pathways (map00710 and map00720) as well as some pathways of methane metabolism (map00680). The six carbon fixation pathways are: (1) reductive pentose phosphate cycle (Calvin cycle) in plants and cyanobacteria that perform oxygenic photosynthesis, (2) reductive citrate cycle in photosynthetic green sulfur bacteria and some chemolithoautotrophs, (3) 3-hydroxypropionate bi-cycle in photosynthetic green nonsulfur bacteria, two variants of 4-hydroxybutyrate pathways in Crenarchaeota called (4) hydroxypropionate-hydroxybutyrate cycle and (5) dicarboxylate-hydroxybutyrate cycle, and (6) reductive acetyl-CoA pathway in methanogenic bacteria.

## Pentose phosphate pathway (Pentose phosphate cycle) (module M00004, complete in this genome)
1) beta-D-Glucose 6-phosphate => D-Glucono-1,5-lactone 6-phosphate. beta-D-Glucose 6-phosphate + NADP+ <=> D-Glucono-1,5-lactone 6-phosphate + NADPH + H+ (R02736, EC 1.1.1.363, 1.1.1.49). Catalysed by glucose-6-phosphate 1-dehydrogenase: g6pd (127154800); hexose-6-phosphate dehydrogenase: h6pd (127166861). Alternatively: beta-D-Glucose 6-phosphate + NAD+ <=> D-Glucono-1,5-lactone 6-phosphate + NADH + H+ (R10907, EC 1.1.1.363). Catalysed by glucose-6-phosphate 1-dehydrogenase: g6pd.
2) D-Glucono-1,5-lactone 6-phosphate => 6-Phospho-D-gluconate. D-Glucono-1,5-lactone 6-phosphate + H2O <=> 6-Phospho-D-gluconate (R02035, EC 3.1.1.31). Catalysed by 6-phosphogluconolactonase: pgls (127163227); hexose-6-phosphate dehydrogenase: h6pd.
3) 6-Phospho-D-gluconate => D-Ribulose 5-phosphate. 6-Phospho-D-gluconate + NADP+ <=> D-Ribulose 5-phosphate + CO2 + NADPH + H+ (R01528, EC 1.1.1.44). Catalysed by 6-phosphogluconate dehydrogenase: pgd (127155137). Alternatively: 6-Phospho-D-gluconate + NAD+ <=> D-Ribulose 5-phosphate + CO2 + NADH + H+ (R10221, EC 1.1.1.343). Catalysed by 6-phosphogluconate dehydrogenase: pgd.
4) D-Ribulose 5-phosphate <=> D-Xylulose 5-phosphate (R01529, EC 5.1.3.1). Catalysed by ribulose-phosphate 3-epimerase: rpe (127170442).
5) From the product of step 3: D-Ribulose 5-phosphate <=> D-Ribose 5-phosphate. D-Ribose 5-phosphate <=> D-Ribulose 5-phosphate (R01056, EC 5.3.1.6). Catalysed by ribose 5-phosphate isomerase A: rpia (127175437).
6) D-Ribose 5-phosphate + D-Xylulose 5-phosphate <=> Sedoheptulose 7-phosphate + D-Glyceraldehyde 3-phosphate. Sedoheptulose 7-phosphate + D-Glyceraldehyde 3-phosphate <=> D-Ribose 5-phosphate + D-Xylulose 5-phosphate (R01641, EC 2.2.1.1). Catalysed by transketolase: tktb (127154680), tkta (127172764).
7) Sedoheptulose 7-phosphate + D-Glyceraldehyde 3-phosphate <=> D-Erythrose 4-phosphate + D-Fructose 6-phosphate (R08575, EC 2.2.1.2). Catalysed by transaldolase: taldo1 (127180654).
8) D-Erythrose 4-phosphate + D-Xylulose 5-phosphate <=> D-Fructose 6-phosphate + D-Glyceraldehyde 3-phosphate. D-Fructose 6-phosphate + D-Glyceraldehyde 3-phosphate <=> D-Erythrose 4-phosphate + D-Xylulose 5-phosphate (R01067, EC 2.2.1.1). Catalysed by transketolase: tktb, tkta.
9) D-Fructose 6-phosphate <=> alpha-D-Glucose 6-phosphate. alpha-D-Glucose 6-phosphate <=> D-Fructose 6-phosphate (R13199, EC 5.3.1.9). Catalysed by glucose-6-phosphate isomerase: gpia (127156565), gpib (127181154).
10) alpha-D-Glucose 6-phosphate <=> beta-D-Glucose 6-phosphate (R02739, EC 5.3.1.9). Catalysed by glucose-6-phosphate isomerase: gpia, gpib.

## Glycolysis (Embden-Meyerhof pathway), glucose => pyruvate (module M00001, complete in this genome)
1) alpha-D-Glucose => alpha-D-Glucose 6-phosphate. ATP + alpha-D-Glucose <=> ADP + alpha-D-Glucose 6-phosphate (R01786, EC 2.7.1.1, 2.7.1.2). Catalysed by hexokinase: hk2 (127165050), hkdc1 (127174940), hk1 (127174942); glucokinase: gck (127169121). Alternatively: alpha-D-Glucose + ADP <=> alpha-D-Glucose 6-phosphate + AMP (R09085, EC 2.7.1.147). Catalysed by ADP-dependent glucokinase: adpgk (127157073), adpgk2 (127179479).
2) alpha-D-Glucose 6-phosphate <=> D-Fructose 6-phosphate. Reaction R13199 (gpia, gpib), as in step 9 of module M00004.
3) D-Fructose 6-phosphate => D-Fructose 1,6-bisphosphate. ATP + D-Fructose 6-phosphate <=> ADP + D-Fructose 1,6-bisphosphate (R00756, EC 2.7.1.11). Catalysed by 6-phosphofructokinase 1: pfkma (127155069), pfkpa (127155824), pfkmb (127167224), pfkla (127171138), pfklb (127173032), pfkpb (127179517).
4) D-Fructose 1,6-bisphosphate <=> Glycerone phosphate + D-Glyceraldehyde 3-phosphate (R01068, EC 4.1.2.13). Catalysed by fructose-bisphosphate aldolase, class I: aldocb (127152368), aldoaa (127162983), aldoab (127174123), aldob (127175941), aldoca (127177183).
5) Glycerone phosphate <=> D-Glyceraldehyde 3-phosphate. D-Glyceraldehyde 3-phosphate <=> Glycerone phosphate (R01015, EC 5.3.1.1). Catalysed by triosephosphate isomerase (TIM): tpi1b (127178340), tpi1a (127182410).
6) D-Glyceraldehyde 3-phosphate <=> 3-Phospho-D-glyceroyl phosphate. D-Glyceraldehyde 3-phosphate + Orthophosphate + NAD+ <=> 3-Phospho-D-glyceroyl phosphate + NADH + H+ (R01061, EC 1.2.1.12). Catalysed by glyceraldehyde 3-phosphate dehydrogenase (phosphorylating): gapdh (127178579).
7) 3-Phospho-D-glyceroyl phosphate <=> 3-Phospho-D-glycerate. ATP + 3-Phospho-D-glycerate <=> ADP + 3-Phospho-D-glyceroyl phosphate (R01512, EC 2.7.2.3). Catalysed by phosphoglycerate kinase: pgk1 (127152565).
8) 3-Phospho-D-glycerate <=> 2-Phospho-D-glycerate. 2-Phospho-D-glycerate <=> 3-Phospho-D-glycerate (R01518, EC 5.4.2.11). Catalysed by 2,3-bisphosphoglycerate-dependent phosphoglycerate mutase: pgam2 (127153081), pgam1b (127170446), pgam1a (127175249).
9) 2-Phospho-D-glycerate <=> Phosphoenolpyruvate. 2-Phospho-D-glycerate <=> Phosphoenolpyruvate + H2O (R00658, EC 4.2.1.11). Catalysed by enolase 1/2/3: eno1a (127155248), eno3 (127162267), eno1b (127167178), eno2 (127181883); enolase 4: eno4 (127179519).
10) Phosphoenolpyruvate => Pyruvate. ATP + Pyruvate <=> ADP + Phosphoenolpyruvate (R00200, EC 2.7.1.40). Catalysed by pyruvate kinase: pkmb (127156931), pklr (127178179), pkma (127180478).

## Citrate cycle (TCA cycle, Krebs cycle) (module M00009, complete in this genome)
1) Acetyl-CoA + Oxaloacetate <=> Citrate. Citrate + CoA <=> Acetyl-CoA + H2O + Oxaloacetate (R00351, EC 2.3.3.1). Catalysed by citrate synthase: cs (127154782).
2) Citrate => Isocitrate. Citrate <=> cis-Aconitate + H2O (R01325, EC 4.2.1.3). Catalysed by aconitate hydratase: aco1 (127169012), aco2 (127174022). Then: Isocitrate <=> cis-Aconitate + H2O (R01900, EC 4.2.1.3). Catalysed by aconitate hydratase: aco1, aco2. Alternatively: Citrate <=> Isocitrate (R01324, EC 4.2.1.3). Catalysed by aconitate hydratase: aco1, aco2.
3) Isocitrate => 2-Oxoglutarate. Isocitrate + NADP+ <=> Oxalosuccinate + NADPH + H+ (R01899, EC 1.1.1.42). Catalysed by isocitrate dehydrogenase: idh1 (127171102), idh2 (127180365). Then: Oxalosuccinate <=> 2-Oxoglutarate + CO2 (R00268, EC 1.1.1.42). Catalysed by isocitrate dehydrogenase: idh1, idh2. Alternatively: Isocitrate + NADP+ <=> 2-Oxoglutarate + CO2 + NADPH + H+ (R00267, EC 1.1.1.42). Catalysed by isocitrate dehydrogenase: idh1, idh2. Alternatively: Isocitrate + NAD+ <=> 2-Oxoglutarate + CO2 + NADH + H+ (R00709, EC 1.1.1.41). Catalysed by isocitrate dehydrogenase (NAD+): idh3b (127152142), idh3g (127154830), 127155329, idh3a (127156693).
4) 2-Oxoglutarate + Enzyme N6-(lipoyl)lysine => [Dihydrolipoyllysine-residue succinyltransferase] S-succinyldihydrolipoyllysine. 2-Oxoglutarate + Thiamin diphosphate <=> 3-Carboxy-1-hydroxypropyl-ThPP + CO2 (R00621, EC 1.2.4.2). Catalysed by 2-oxoglutarate dehydrogenase E1 component: ogdha (127169333), ogdhb (127172231), ogdhl (127175066). Then: 3-Carboxy-1-hydroxypropyl-ThPP + Enzyme N6-(lipoyl)lysine <=> [Dihydrolipoyllysine-residue succinyltransferase] S-succinyldihydrolipoyllysine + Thiamin diphosphate (R03316, EC 1.2.4.2). Catalysed by 2-oxoglutarate dehydrogenase E1 component: ogdha, ogdhb, ogdhl. Alternatively: 2-Oxoglutarate + Enzyme N6-(lipoyl)lysine <=> [Dihydrolipoyllysine-residue succinyltransferase] S-succinyldihydrolipoyllysine + CO2 (R01700, EC 1.2.4.2). Catalysed by 2-oxoglutarate dehydrogenase E1 component: ogdha, ogdhb, ogdhl.
5) [Dihydrolipoyllysine-residue succinyltransferase] S-succinyldihydrolipoyllysine => Succinyl-CoA + Enzyme N6-(dihydrolipoyl)lysine. Succinyl-CoA + Enzyme N6-(dihydrolipoyl)lysine <=> CoA + [Dihydrolipoyllysine-residue succinyltransferase] S-succinyldihydrolipoyllysine (R02570, EC 2.3.1.61). Catalysed by 2-oxoglutarate dehydrogenase E2 component (dihydrolipoamide succinyltransferase): dlst (127179822).
6) Enzyme N6-(dihydrolipoyl)lysine => Enzyme N6-(lipoyl)lysine. Enzyme N6-(dihydrolipoyl)lysine + NAD+ <=> Enzyme N6-(lipoyl)lysine + NADH + H+ (R07618, EC 1.8.1.4). Catalysed by dihydrolipoyl dehydrogenase: dldh (127156780).
7) Succinyl-CoA <=> Succinate. GTP + Succinate + CoA <=> GDP + Orthophosphate + Succinyl-CoA (R00432, EC 6.2.1.4). Catalysed by succinyl-CoA synthetase alpha subunit: suclg1 (127163848); succinyl-CoA synthetase beta subunit: sucla2 (127166516), suclg2 (127173035). Alternatively: ITP + Succinate + CoA <=> IDP + Orthophosphate + Succinyl-CoA (R00727, EC 6.2.1.4). Catalysed by succinyl-CoA synthetase alpha subunit: suclg1; succinyl-CoA synthetase beta subunit: sucla2, suclg2.
8) Succinate <=> Fumarate. Quinone + Succinate <=> Hydroquinone + Fumarate (R02164, EC 1.3.5.1). Catalysed by succinate dehydrogenase (ubiquinone) flavoprotein subunit: sdha (127182009); succinate dehydrogenase (ubiquinone) iron-sulfur subunit: 127154834, sdhb (127157364); succinate dehydrogenase (ubiquinone) cytochrome b560 subunit: sdhc (127177351); succinate dehydrogenase (ubiquinone) membrane anchor subunit: sdhda (127164874), sdhdb (127176854).
9) Fumarate <=> (S)-Malate. (S)-Malate <=> Fumarate + H2O (R01082, EC 4.2.1.2). Catalysed by fumarate hydratase, class II: fh (127174464).
10) (S)-Malate <=> Oxaloacetate. (S)-Malate + NAD+ <=> Oxaloacetate + NADH + H+ (R00342, EC 1.1.1.37). Catalysed by malate dehydrogenase: mdh1aa (127167928), mdh1ab (127180245); malate dehydrogenase: mdh2 (127172313).

## Glycine cleavage system (module M00621, complete in this genome)
1) Glycine + Lipoylprotein <=> [Protein]-S8-aminomethyldihydrolipoyllysine + CO2 (R03425, EC 1.4.4.2). Catalysed by glycine cleavage system P protein (glycine dehydrogenase): gldc (127165835).
2) [Protein]-S8-aminomethyldihydrolipoyllysine + Tetrahydrofolate <=> Dihydrolipoylprotein + 5,10-Methylenetetrahydrofolate + Ammonia (R04125, EC 2.1.2.10). Catalysed by glycine cleavage system T protein (aminomethyltransferase): amt (127169929).
3) Dihydrolipoylprotein => Lipoylprotein. Dihydrolipoylprotein + NAD+ <=> Lipoylprotein + NADH + H+ (R03815, EC 1.8.1.4). Catalysed by dihydrolipoyl dehydrogenase: dldh.
4) From the substrate of step 2: Glycine + Tetrahydrofolate => Ammonia + 5,10-Methylenetetrahydrofolate. Glycine + Tetrahydrofolate + NAD+ <=> 5,10-Methylenetetrahydrofolate + Ammonia + CO2 + NADH + H+ (R01221, EC 1.4.1.27). Catalysed by glycine cleavage system P protein (glycine dehydrogenase): gldc; dihydrolipoyl dehydrogenase: dldh; glycine cleavage system T protein (aminomethyltransferase): amt; glycine cleavage system H protein: gcshb (127167657), gcsha (127180642).

## Serine biosynthesis, glycerate-3P => serine (module M00020, complete in this genome)
1) 3-Phospho-D-glycerate => 3-Phosphonooxypyruvate. 3-Phospho-D-glycerate + NAD+ <=> 3-Phosphonooxypyruvate + NADH + H+ (R01513, EC 1.1.1.95). Catalysed by D-3-phosphoglycerate dehydrogenase / 2-oxoglutarate reductase: phgdh (127171435).
2) 3-Phosphonooxypyruvate => O-Phospho-L-serine. O-Phospho-L-serine + 2-Oxoglutarate <=> 3-Phosphonooxypyruvate + L-Glutamate (R04173, EC 2.6.1.52). Catalysed by phosphoserine aminotransferase: psat1 (127165091).
3) O-Phospho-L-serine => L-Serine. O-Phospho-L-serine + H2O <=> L-Serine + Orthophosphate (R00582, EC 3.1.3.3). Catalysed by phosphoserine phosphatase: psph (127176968).

## Propanoyl-CoA metabolism, propanoyl-CoA => succinyl-CoA (module M00741, complete in this genome)
1) Propanoyl-CoA => (S)-Methylmalonyl-CoA. ATP + Propanoyl-CoA + HCO3- <=> ADP + Orthophosphate + (S)-Methylmalonyl-CoA (R01859, EC 6.4.1.3). Catalysed by propionyl-CoA carboxylase alpha subunit: pcca (127166506); propionyl-CoA carboxylase beta subunit: pccb (127178162).
2) (S)-Methylmalonyl-CoA => (R)-Methylmalonyl-CoA. (R)-Methylmalonyl-CoA <=> (S)-Methylmalonyl-CoA (R02765, EC 5.1.99.1). Catalysed by methylmalonyl-CoA/ethylmalonyl-CoA epimerase: mcee (127168705).
3) (R)-Methylmalonyl-CoA <=> Succinyl-CoA (R00833, EC 5.4.99.2). Catalysed by methylmalonyl-CoA mutase: mmut (127183044).

## Reductive pentose phosphate cycle (Calvin cycle) (module M00165, partly present)
1) CO2 + D-Ribulose 1,5-bisphosphate => 3-Phospho-D-glycerate. Reaction R00024. No gene is listed for this step.
2) 3-Phospho-D-glycerate <=> 3-Phospho-D-glyceroyl phosphate. Reaction R01512 (pgk1), as in step 7 of module M00001.
3) 3-Phospho-D-glyceroyl phosphate <=> D-Glyceraldehyde 3-phosphate. Reaction R01061 (gapdh), as in step 6 of module M00001.
4) D-Glyceraldehyde 3-phosphate <=> Glycerone phosphate. Reaction R01015 (tpi1b, tpi1a), as in step 5 of module M00001.
5) D-Glyceraldehyde 3-phosphate + Glycerone phosphate <=> D-Fructose 1,6-bisphosphate. Reaction R01068 (aldocb, aldoaa, aldoab, aldob, aldoca), as in step 4 of module M00001.
6) D-Fructose 1,6-bisphosphate => D-Fructose 6-phosphate. D-Fructose 1,6-bisphosphate + H2O <=> D-Fructose 6-phosphate + Orthophosphate (R00762, EC 3.1.3.11). Catalysed by fructose-1,6-bisphosphatase I: fbp1b (127165178), fbp2 (127166155), fbp1a (127166194).
7) D-Fructose 6-phosphate + D-Glyceraldehyde 3-phosphate <=> D-Erythrose 4-phosphate + D-Xylulose 5-phosphate. Reaction R01067 (tktb, tkta), as in step 8 of module M00004.
8) D-Erythrose 4-phosphate + Glycerone phosphate => Sedoheptulose 1,7-bisphosphate. Sedoheptulose 1,7-bisphosphate <=> Glycerone phosphate + D-Erythrose 4-phosphate (R01829, EC 4.1.2.13). Catalysed by fructose-bisphosphate aldolase, class I: aldocb, aldoaa, aldoab, aldob, aldoca.
9) From the product of step 7: D-Erythrose 4-phosphate + D-Fructose 6-phosphate <=> Sedoheptulose 7-phosphate + D-Glyceraldehyde 3-phosphate. Reaction R08575 (taldo1), as in step 7 of module M00004.
10) From the product of step 8: Sedoheptulose 1,7-bisphosphate => Sedoheptulose 7-phosphate. Reaction R01845. No gene is listed for this step.
11) Sedoheptulose 7-phosphate + D-Glyceraldehyde 3-phosphate <=> D-Ribose 5-phosphate + D-Xylulose 5-phosphate. Reaction R01641 (tktb, tkta), as in step 6 of module M00004.
12) D-Ribose 5-phosphate <=> D-Ribulose 5-phosphate. Reaction R01056 (rpia), as in step 5 of module M00004.
13) From the product of step 11: D-Xylulose 5-phosphate <=> D-Ribulose 5-phosphate. Reaction R01529 (rpe), as in step 4 of module M00004.
14) D-Ribulose 5-phosphate => D-Ribulose 1,5-bisphosphate. Reaction R01523. No gene is listed for this step.

## Photorespiration (module M00532, partly present)
1) D-Ribulose 1,5-bisphosphate => 2-Phosphoglycolate + 3-Phospho-D-glycerate. Reaction R03140. No gene is listed for this step.
2) 2-Phosphoglycolate => Glycolate. 2-Phosphoglycolate + H2O <=> Glycolate + Orthophosphate (R01334, EC 3.1.3.18). Catalysed by phosphoglycolate phosphatase: pgp (127173654).
3) Glycolate + Oxygen <=> Glyoxylate + Hydrogen peroxide (R00475, EC 1.1.3.15). Catalysed by (S)-2-hydroxy-acid oxidase: hao2 (127170901), hao1 (127180052).
4) Hydrogen peroxide => Oxygen. 2 Hydrogen peroxide <=> Oxygen + 2 H2O (R00009, EC 1.11.1.6). Catalysed by catalase: cat (127156393).
5) From the product of step 3: Glyoxylate + L-Glutamate => 2-Oxoglutarate + Glycine. Glycine + 2-Oxoglutarate <=> Glyoxylate + L-Glutamate (R00372, EC 2.6.1.44). Catalysed by alanine-glyoxylate transaminase / (R)-3-amino-2-methylpropionate-pyruvate transaminase: agxt2 (127152378); alanine-glyoxylate transaminase / serine-glyoxylate transaminase / serine-pyruvate transaminase: agxta (127166415), agxtb (127179462).
* Alternative to step 5: Glyoxylate => Glycine. L-Alanine + Glyoxylate <=> Pyruvate + Glycine (R00369, EC 2.6.1.44). Catalysed by alanine-glyoxylate transaminase / (R)-3-amino-2-methylpropionate-pyruvate transaminase: agxt2; alanine-glyoxylate transaminase / serine-glyoxylate transaminase / serine-pyruvate transaminase: agxta, agxtb.
6) Glycine => L-Serine. 5,10-Methylenetetrahydrofolate + Glycine + H2O <=> Tetrahydrofolate + L-Serine (R00945, EC 2.1.2.1). Catalysed by glycine hydroxymethyltransferase: shmt1 (127163355), shmt2 (127166918).
7) L-Serine + Glyoxylate <=> Hydroxypyruvate + Glycine (R00588, EC 2.6.1.45). Catalysed by alanine-glyoxylate transaminase / serine-glyoxylate transaminase / serine-pyruvate transaminase: agxta, agxtb.
8) Hydroxypyruvate => D-Glycerate. Reaction R01388 or R01392. No gene is listed for this step.
9) D-Glycerate => 3-Phospho-D-glycerate. Reaction R01514. No gene is listed for this step.
10) From the product of step 7: Glycine => Ammonia. Reaction R01221 (gldc, dldh, amt, gcshb, gcsha), as in step 4 of module M00621.

## Malonate semialdehyde pathway, propanoyl-CoA => acetyl-CoA (module M00013, partly present)
1) Propanoyl-CoA => Propenoyl-CoA. Electron-transferring flavoprotein + Propanoyl-CoA <=> Reduced electron-transferring flavoprotein + Propenoyl-CoA (R04432, EC 1.3.8.1). Catalysed by butyryl-CoA dehydrogenase: acads (127171541). Alternatively: Propanoyl-CoA + Oxygen <=> Propenoyl-CoA + Hydrogen peroxide (R12356, EC 1.3.3.6). Catalysed by acyl-CoA oxidase: acox1 (127166669), acox3 (127168520).
2) Propenoyl-CoA => 3-Hydroxypropionyl-CoA. 3-Hydroxypropionyl-CoA <=> Propenoyl-CoA + H2O (R03045, EC 4.2.1.17). Catalysed by enoyl-CoA hydratase: echs1 (127175633).
3) 3-Hydroxypropionyl-CoA => 3-Hydroxypropanoate. 3-Hydroxypropanoate + CoA <=> 3-Hydroxypropionyl-CoA + H2O (R03158, EC 3.1.2.4). Catalysed by 3-hydroxyisobutyryl-CoA hydrolase: hibch (127170640).
4) 3-Hydroxypropanoate => 3-Oxopropanoate. Reaction R01608. No gene is listed for this step.
5) 3-Oxopropanoate => Acetyl-CoA. 3-Oxopropanoate + CoA + NAD+ <=> Acetyl-CoA + CO2 + NADH + H+ (R00705, EC 1.2.1.18, 1.2.1.27). Catalysed by malonate-semialdehyde dehydrogenase (acetylating) / methylmalonate-semialdehyde dehydrogenase: aldh6a1 (127179362). Alternatively: 3-Oxopropanoate + CoA + NADP+ <=> Acetyl-CoA + CO2 + NADPH + H+ (R00706, EC 1.2.1.18). Catalysed by malonate-semialdehyde dehydrogenase (acetylating) / methylmalonate-semialdehyde dehydrogenase: aldh6a1.

## C4-dicarboxylic acid cycle, NAD - malic enzyme type (module M00171, partly present)
1) Phosphoenolpyruvate => Oxaloacetate. Reaction R00345. No gene is listed for this step.
2) Oxaloacetate <=> L-Aspartate. L-Aspartate + 2-Oxoglutarate <=> Oxaloacetate + L-Glutamate (R00355, EC 2.6.1.1). Catalysed by aspartate aminotransferase, cytoplasmic: got1l1 (127169120), got1 (127175339); aspartate aminotransferase, mitochondrial: got2b (127168422), got2a (127180886).
3) L-Aspartate <=> Oxaloacetate. Reaction R00355 (got1l1, got1, got2b, got2a), as in step 2 of module M00171.
4) Oxaloacetate <=> (S)-Malate. Reaction R00342 (mdh1aa, mdh1ab, mdh2), as in step 10 of module M00009.
5) (S)-Malate <=> Pyruvate. (S)-Malate + NAD+ <=> Pyruvate + CO2 + NADH + H+ (R00214, EC 1.1.1.38). Catalysed by malate dehydrogenase (oxaloacetate-decarboxylating): me2 (127165023).
6) Pyruvate <=> L-Alanine. L-Alanine + 2-Oxoglutarate <=> Pyruvate + L-Glutamate (R00258, EC 2.6.1.2). Catalysed by alanine transaminase: gpt2 (127168410), 127173342, 127173363, si:ch211-217a12.1 (127174098), gpt (127175357), gptl (127182877).
7) L-Alanine <=> Pyruvate. Reaction R00258 (gpt2, 127173342, 127173363, si:ch211-217a12.1, gpt, gptl), as in step 6 of module M00171.
8) Pyruvate => Phosphoenolpyruvate. Reaction R00206. No gene is listed for this step.

## Further reactions
* Crotonoyl-CoA <=> (S)-3-Hydroxybutanoyl-CoA. (S)-3-Hydroxybutanoyl-CoA <=> Crotonoyl-CoA + H2O (R03026, EC 4.2.1.17). Catalysed by enoyl-CoA hydratase: echs1.
* Acetoacetyl-CoA <=> Acetyl-CoA. 2 Acetyl-CoA <=> CoA + Acetoacetyl-CoA (R00238, EC 2.3.1.9). Catalysed by acetyl-CoA C-acetyltransferase: acat1 (127172456), acat2 (127183449).
* (2S)-Ethylmalonyl-CoA <=> (2R)-Ethylmalonyl-CoA (R09979, EC 5.1.99.1). Catalysed by methylmalonyl-CoA/ethylmalonyl-CoA epimerase: mcee.
* Pyruvate => Oxaloacetate. ATP + Pyruvate + HCO3- <=> ADP + Orthophosphate + Oxaloacetate (R00344, EC 6.4.1.1). Catalysed by pyruvate carboxylase: pcxa (127153078), pcxb (127168095).
* D-Glycerate => 2-Phospho-D-glycerate. D-Glycerate + ATP <=> 2-Phospho-D-glycerate + ADP (R08572, EC 2.7.1.165). Catalysed by glycerate 2-kinase: glyctk (127167216).
* Acetate => Acetyl-CoA. ATP + Acetate + CoA <=> AMP + Diphosphate + Acetyl-CoA (R00235, EC 6.2.1.1). Catalysed by acetyl-CoA synthetase: acss2 (127154745), acss2l (127178958), acss1 (127179538).
* Glycerone => Glycerone phosphate. ATP + Glycerone <=> ADP + Glycerone phosphate (R01011, EC 2.7.1.29). Catalysed by triose/dihydroxyacetone kinase / FAD-AMP lyase (cyclizing): tkfc (127169024).
* (S)-Malate <=> Pyruvate + CO2. (S)-Malate + NADP+ <=> Pyruvate + CO2 + NADPH + H+ (R00216, EC 1.1.1.40). Catalysed by malate dehydrogenase (oxaloacetate-decarboxylating)(NADP+): me3 (127171298), me1 (127178489).
* D-Ribose 5-phosphate <=> 5-Phospho-alpha-D-ribose 1-diphosphate. ATP + D-Ribose 5-phosphate <=> AMP + 5-Phospho-alpha-D-ribose 1-diphosphate (R01049, EC 2.7.6.1). Catalysed by ribose-phosphate pyrophosphokinase: prps1a (127165584), prps1b (127176134).
* 2-Oxoglutarate <=> L-Glutamate. L-Glutamate + NADP+ + H2O <=> 2-Oxoglutarate + Ammonia + NADPH + H+ (R00248, EC 1.4.1.3). Catalysed by glutamate dehydrogenase (NAD(P)+): glud1b (127173874), glud1a (127175283).
* Pyruvate => Acetyl-CoA. Pyruvate + CoA + NAD+ <=> Acetyl-CoA + CO2 + NADH + H+ (R00209, EC 1.2.1.104). Catalysed by pyruvate dehydrogenase E1 component subunit alpha: pdha1b (127155429), pdha1a (127165557); pyruvate dehydrogenase E1 component subunit beta: pdhb (127154006); dihydrolipoyl dehydrogenase: dldh; pyruvate dehydrogenase E2 component (dihydrolipoyllysine-residue acetyltransferase): dlat (127152660).
* Butanoyl-CoA => Crotonoyl-CoA. Butanoyl-CoA + FAD <=> FADH2 + Crotonoyl-CoA (R01175, EC 1.3.3.6, 1.3.8.1). Catalysed by acyl-CoA oxidase: acox1, acox3; butyryl-CoA dehydrogenase: acads.
* 2-Oxoglutarate => Succinyl-CoA. 2-Oxoglutarate + CoA + NAD+ <=> Succinyl-CoA + CO2 + NADH + H+ (R08549, EC 1.2.1.105). Catalysed by 2-oxoglutarate dehydrogenase E1 component: ogdha, ogdhb, ogdhl; dihydrolipoyl dehydrogenase: dldh; 2-oxoglutarate dehydrogenase E2 component (dihydrolipoamide succinyltransferase): dlst.
* alpha-D-Glucose 6-phosphate <=> beta-D-Fructose 6-phosphate (R02740, EC 5.3.1.9). Catalysed by glucose-6-phosphate isomerase: gpia, gpib.
* L-Serine => Ammonia + Pyruvate. L-Serine <=> Pyruvate + Ammonia (R00220, EC 4.3.1.17, 4.3.1.19). Catalysed by threonine dehydratase: 127174771; L-serine/L-threonine ammonia-lyase: sdsl (127180162).
* Ammonia => Carbamoyl phosphate. 2 ATP + Ammonia + CO2 + H2O <=> 2 ADP + Orthophosphate + Carbamoyl phosphate (R00149, EC 6.3.4.16). Catalysed by carbamoyl-phosphate synthase (ammonia): cps1 (127170387).
* Formaldehyde => Formate. S-Formylglutathione + H2O <=> Formate + Glutathione (R00527, EC 3.1.2.12). Catalysed by S-formylglutathione hydrolase: esd (127170449).
* Formaldehyde => Formate. S-(Hydroxymethyl)glutathione + NAD+ <=> S-Formylglutathione + NADH + H+ (R06983, EC 1.1.1.284). Catalysed by S-(hydroxymethyl)glutathione dehydrogenase / alcohol dehydrogenase: 127174952, adh5 (127176184), 127176208, 127176209.
* D-Glucono-1,5-lactone => D-Gluconic acid. D-Glucono-1,5-lactone + H2O <=> D-Gluconic acid (R01519, EC 3.1.1.17). Catalysed by gluconolactonase: rgn (127167352).

## Modules complete in this genome
* Serine biosynthesis, glycerate-3P => serine (M00020)
* Citrate cycle, first carbon oxidation, oxaloacetate => 2-oxoglutarate (M00010)
* Citrate cycle, second carbon oxidation, 2-oxoglutarate => oxaloacetate (M00011)
* Glycolysis, core module involving three-carbon compounds (M00002)
* Pentose phosphate pathway (Pentose phosphate cycle) (M00004)
* PRPP biosynthesis, ribose-5P => PRPP (M00005)
* Pentose phosphate pathway, oxidative phase, glucose-6P => ribulose-5P (M00006)
* Glycolysis (Embden-Meyerhof pathway), glucose => pyruvate (M00001)
* Pentose phosphate pathway, non-oxidative phase, fructose-6P => ribose-5P (M00007)
* Citrate cycle (TCA cycle, Krebs cycle) (M00009)
* Propanoyl-CoA metabolism, propanoyl-CoA => succinyl-CoA (M00741)
* Glycine cleavage system (M00621)
* Pyruvate oxidation, pyruvate => acetyl-CoA (M00307)
